One subsystem of AGORA2 Bacillus cereus VD136, a genome-scale metabolic model of Bacillus cereus VD136, version 2.01: 22 reactions and 28 genes.

reaction | equation | compartment | EC | gene rule | PMID
aspartate kinase, irreversible | L-aspartate + ATP => 4-Phospho-L-aspartate + ADP | cytosol | - | 1053234.3.2515.peg or 1053234.3.4281.peg | -
aspartate-semialdehyde dehydrogenase | L-Aspartate 4-semialdehyde + Nicotinamide adenine dinucleotide phosphate + hydrogenphosphate <=> 4-Phospho-L-aspartate + proton + Nicotinamide adenine dinucleotide phosphate - reduced | cytosol | 1.2.1.11 | 1053234.3.4282_2.peg | -
betaine-aldehyde dehydrogenase | betaine aldehyde + Water + Nicotinamide adenine dinucleotide => glycine betaine + 2 proton + Nicotinamide adenine dinucleotide - reduced | cytosol | 1.2.1.8 | IIW_RS17355 or IIW_RS08990 | -
betaine-aldehyde dehydrogenase | betaine aldehyde + Water + Nicotinamide adenine dinucleotide phosphate => glycine betaine + 2 proton + Nicotinamide adenine dinucleotide phosphate - reduced | cytosol | 1.2.1.8 | IIW_RS17355 or IIW_RS08990 | -
pro-D[c]:oxygen oxidoreductase (deaminating) | O2 + D-proline => 1-pyrroline-2-carboxylate + Hydrogen peroxide + proton | cytosol | 1.4.3.3 | IIW_RS15125 | -
Glycine Hydroxymethyltransferase, Reversible | L-serine + 5,6,7,8-Tetrahydrofolate <=> Glycine + Water + 5,10-Methylenetetrahydrofolate | cytosol | 2.1.2.1 | 1053234.3.433.peg | -
glycine-cleavage complex | Glycine + proton + Lipoylprotein => S-Aminomethyldihydrolipoylprotein + Carbon dioxide | cytosol | 1.4.4.2 | IIW_RS21440 or IIW_RS21445 | -
glycine cleavage complex | S-Aminomethyldihydrolipoylprotein + 5,6,7,8-Tetrahydrofolate => Dihydrolipolprotein + 5,10-Methylenetetrahydrofolate + Ammonium | cytosol | 2.1.2.10 | IIW_RS21450 and IIW_RS00505 | -
glycine-cleavage complex | Dihydrolipolprotein + Nicotinamide adenine dinucleotide => proton + Lipoylprotein + Nicotinamide adenine dinucleotide - reduced | cytosol | 1.8.1.4 | (IIW_RS00505 and unknown gene) or (IIW_RS21440 and IIW_RS00505 and IIW_RS21445) | -
glycine C-acetyltransferase irreversible | Acetyl-CoA + Glycine => L-2-amino-3-oxobutanoic acid + Coenzyme A | cytosol | - | 1053234.3.1132_4.peg | -
glycerate dehydrogenase | proton + 3-hydroxypyruvate + Nicotinamide adenine dinucleotide - reduced <=> D-glycerate + Nicotinamide adenine dinucleotide | cytosol | 1.1.1.29 | IIW_RS09290 or IIW_RS00050 | -
Glycerate dehydrogenase (NADP) | proton + 3-hydroxypyruvate + Nicotinamide adenine dinucleotide phosphate - reduced <=> D-glycerate + Nicotinamide adenine dinucleotide phosphate | cytosol | 1.1.1.79, 1.1.1.81 | IIW_RS09290 or IIW_RS00050 | -
homoserine dehydrogenase (NADH) | L-homoserine + Nicotinamide adenine dinucleotide <=> L-Aspartate 4-semialdehyde + proton + Nicotinamide adenine dinucleotide - reduced | cytosol | 1.1.1.3 | 1053234.3.2729.peg or 1053234.3.3300.peg or 1053234.3.519.peg | -
homoserine dehydrogenase (NADPH) | L-homoserine + Nicotinamide adenine dinucleotide phosphate <=> L-Aspartate 4-semialdehyde + proton + Nicotinamide adenine dinucleotide phosphate - reduced | cytosol | 1.1.1.3 | 1053234.3.2729.peg or 1053234.3.3300.peg or 1053234.3.519.peg | -
homoserine kinase | ATP + L-homoserine => ADP + proton + O-phosphonato-L-homoserine(2-) | cytosol | 2.7.1.39 | 1053234.3.2731_6.peg | -
Threonine Synthase | Water + O-phosphonato-L-homoserine(2-) => hydrogenphosphate + L-threonine | cytosol | 4.2.3.1 | 1053234.3.2730.peg or 1053234.3.518.peg | -
L-threonine dehydrogenase | Nicotinamide adenine dinucleotide + L-threonine => L-2-amino-3-oxobutanoic acid + proton + Nicotinamide adenine dinucleotide - reduced | cytosol | 1.1.1.103 | 1053234.3.1133.peg | -
L-Threonine Deaminase | L-threonine => 2-Oxobutanoate + Ammonium | cytosol | 4.3.1.19 | 1053234.3.2556_3.peg or 1053234.3.933_1.peg | -
3-Phospho-D-glycerateNAD+ 2-oxidoreductase | 3-Phospho-D-glycerate + Nicotinamide adenine dinucleotide <=> 3-phosphonatooxypyruvate(3-) + proton + Nicotinamide adenine dinucleotide - reduced | cytosol | 1.1.1.95 | 1053234.3.3635.peg | -
Phosphoserine Transaminase | 3-phosphonatooxypyruvate(3-) + L-glutamate => 2-Oxoglutarate + O-Phospho-L-serine | cytosol | 2.6.1.52 | 1053234.3.3636_2.peg | -
sarcosine oxidase | Water + O2 + Sarcosine => formaldehyde + Glycine + Hydrogen peroxide | cytosol | 1.5.3.1 | (IIW_RS15145 or IIW_RS15140) and unknown gene | -
d_Serine deaminase | D-serine => Ammonium + Pyruvate | cytosol | 4.3.1.18 | IIW_RS10935 | -

Genes: 1053234.3.4282_2.peg, 1053234.3.2515.peg, 1053234.3.4281.peg, IIW_RS17355, IIW_RS08990, IIW_RS15125, IIW_RS21440, IIW_RS21445, IIW_RS21450, IIW_RS00505, 1053234.3.433.peg, 1053234.3.1132_4.peg, IIW_RS09290, IIW_RS00050, 1053234.3.2729.peg, 1053234.3.3300.peg, 1053234.3.519.peg, 1053234.3.2731_6.peg, 1053234.3.3635.peg, 1053234.3.3636_2.peg, IIW_RS15145, IIW_RS15140, IIW_RS10935, 1053234.3.1133.peg, 1053234.3.2556_3.peg, 1053234.3.933_1.peg, 1053234.3.2730.peg, 1053234.3.518.peg

Subsystem: Glycine, serine, alanine, and threonine metabolism